Tyrosine, Tryptophan, and Phenylalanine Metabolism in Escherichia coli str. K-12 substr. MG1655
Subsystem of Reed2003 - Genome-scale metabolic network of Escherichia coli (iJR904) (BioSystemsUM/MEWpy), a genome-scale metabolic model of Escherichia coli str. K-12 substr. MG1655. It holds 19 reactions and 21 genes.
The model file names no subsystems; reactions are grouped by the subsystem or pathway that their identifiers have in BiGG, VMH, KEGG or MetaCyc, so a group may be only a fragment of its pathway.

1. 3-deoxy-D-arabino-heptulosonate 7-phosphate synthetase, EC 2.5.1.54
   D-Erythrose 4-phosphate + H2O + Phosphoenolpyruvate -> 2-Dehydro-3-deoxy-D-arabino-heptonate 7-phosphate + Phosphate  (cytosol)
   Genes: aroF or aroH or aroG

2. 3-dehydroquinate synthase, EC 4.2.3.4
   2-Dehydro-3-deoxy-D-arabino-heptonate 7-phosphate -> 3-Dehydroquinate + Phosphate  (cytosol)
   Genes: aroB

3. phenylalanine transaminase, EC 2.6.1.1, 2.6.1.5, 2.6.1.57
   2-Oxoglutarate + L-Phenylalanine <-> L-Glutamate + Phenylpyruvate  (cytosol)
   Genes: ilvE or tyrB or aspC

4. tyrosine transaminase, EC 2.6.1.1, 2.6.1.5, 2.6.1.57
   2-Oxoglutarate + L-Tyrosine <-> 3-(4-Hydroxyphenyl)pyruvate + L-Glutamate  (cytosol)
   Genes: tyrB or aspC

5. shikimate dehydrogenase, EC 1.1.1.25, 1.1.1.282
   3-Dehydroshikimate + H+ + NADPH <-> NADP+ + Shikimate  (cytosol)
   Genes: aroE or ydiB

6. shikimate kinase, EC 2.7.1.71
   ATP + Shikimate -> ADP + H+ + Shikimate 5-phosphate  (cytosol)
   Genes: aroK or aroL

7. 3-phosphoshikimate 1-carboxyvinyltransferase, EC 2.5.1.19
   Phosphoenolpyruvate + Shikimate 5-phosphate <-> 5-O-(1-Carboxyvinyl)-3-phosphoshikimate + Phosphate  (cytosol)
   Genes: aroA

8. chorismate synthase, EC 4.2.3.5
   5-O-(1-Carboxyvinyl)-3-phosphoshikimate -> chorismate + Phosphate  (cytosol)
   Genes: aroC

9. anthranilate synthase, EC 4.1.3.27
   chorismate + L-Glutamine -> Anthranilate + L-Glutamate + H+ + Pyruvate  (cytosol)
   Genes: trpE and trpD

10. anthranilate phosphoribosyltransferase, EC 2.4.2.18
   Anthranilate + 5-Phospho-alpha-D-ribose 1-diphosphate -> Diphosphate + N-(5-Phospho-D-ribosyl)anthranilate  (cytosol)
   Genes: trpD

11. phosphoribosylanthranilate isomerase (irreversible), EC 5.3.1.24
   N-(5-Phospho-D-ribosyl)anthranilate -> 1-(2-Carboxyphenylamino)-1-deoxy-D-ribulose 5-phosphate  (cytosol)
   Genes: trpC

12. indole-3-glycerol-phosphate synthase, EC 4.1.1.48
   1-(2-Carboxyphenylamino)-1-deoxy-D-ribulose 5-phosphate + H+ -> C'-(3-Indolyl)-glycerol 3-phosphate + CO2 + H2O  (cytosol)
   Genes: trpC

13. tryptophan synthase (indoleglycerol phosphate), EC 4.2.1.20
   C'-(3-Indolyl)-glycerol 3-phosphate + L-Serine -> Glyceraldehyde 3-phosphate + H2O + L-Tryptophan  (cytosol)
   Genes: trpA and trpB

14. Tryptophanase (L-tryptophan), EC 4.1.99.1
   H2O + L-Tryptophan <-> Indole + Ammonium + Pyruvate  (cytosol)
   Genes: tnaA

15. tryptophan synthase (indole), EC 4.2.1.122, 4.2.1.20
   Indole + L-Serine -> H2O + L-Tryptophan  (cytosol)
   Genes: trpA and trpB

16. tryptophan synthase (indoleglycerol phosphate), EC 4.1.2.8, 4.2.1.20
   C'-(3-Indolyl)-glycerol 3-phosphate -> Glyceraldehyde 3-phosphate + Indole  (cytosol)
   Genes: trpA and trpB

17. chorismate mutase, EC 5.4.99.5
   chorismate -> Prephenate  (cytosol)
   Genes: tyrA or pheA

18. prephenate dehydrogenase, EC 1.3.1.12
   NAD+ + Prephenate -> 3-(4-Hydroxyphenyl)pyruvate + CO2 + NADH  (cytosol)
   Genes: tyrA

19. prephenate dehydratase, EC 4.2.1.51, 4.2.1.91
   H+ + Prephenate -> CO2 + H2O + Phenylpyruvate  (cytosol)
   Genes: pheA

Genes: trpD, trpE, tyrA, pheA, aroC, aroF, aroH, aroG, aroB, trpC, ilvE, tyrB, aspC, aroA, aroE, ydiB, aroK, aroL, tnaA, trpA, trpB